SRR22360816_bin.25 (ParkinsonLab/Chicken_microbiome): L-lactaldehyde degradation (anaerobic)
Organism: an organism or community that the file does not name
4 reactions and 1 gene.

- NAD + 1,2-Ethanediol ⇌ H+ + NADH + Glycolaldehyde in the cytosol. 1,2-Ethanediol:NAD+ oxidoreductase (EC 1.1.1.77), encoded by k141_96311_1828_680.
- NAD + 1,2-Propanediol ⇌ H+ + NADH + L-Lactaldehyde in the cytosol. Propane-1,2-diol:NAD+ oxidoreductase (EC 1.1.1.77), encoded by k141_96311_1828_680.
- NAD + (2S)-propane-1,2-diol ⇌ H+ + NADH + L-Lactaldehyde in the cytosol. (S)-Propane-1,2-diol:NAD+ oxidoreductase (EC 1.1.1.77), encoded by k141_96311_1828_680.
- NAD + (R)-1,2-Propanediol ⇌ H+ + NADH + D-Lactaldehyde in the cytosol. (R)-Propane-1,2-diol:NAD+ oxidoreductase (EC 1.1.1.77), encoded by k141_96311_1828_680.